Cardiolipin Biosynthesis CL(i-12:0/a-25:0/i-13:0/i-19:0) (SMP0050876, PW051784)

Organism: Homo sapiens
Category: Disease

Summary
Cardiolipin (CL) is an important component of the inner mitochondrial membrane where it constitutes about 20% of the total lipid composition. It is essential for the optimal function of numerous enzymes that are involved in mitochondrial energy metabolism. (Wikipedia) Cardiolipin biosynthesis occurs mainly in the mitochondria, but there also exists an alternative synthesis route for CDP-diacylglycerol that takes place in the endoplasmic reticulum. This second route may supplement this pathway. All membrane-localized enzymes are coloured dark green in the image. First, dihydroxyacetone phosphate (or glycerone phosphate) from glycolysis is used by the cytosolic enzyme glycerol-3-phosphate dehydrogenase [NAD(+)] to synthesize sn-glycerol 3-phosphate. Second, the mitochondrial outer membrane enzyme glycerol-3-phosphate acyltransferase esterifies an acyl-group to the sn-1 position of sn-glycerol 3-phosphate to form 1-acyl-sn-glycerol 3-phosphate (lysophosphatidic acid or LPA). Third, the enzyme 1-acyl-sn-glycerol-3-phosphate acyltransferase converts LPA into phosphatidic acid (PA or 1,2-diacyl-sn-glycerol 3-phosphate) by esterifying an acyl-group to the sn-2 position of the glycerol backbone. PA is then transferred to the inner mitochondrial membrane to continue cardiolipin synthesis. Fourth, magnesium-dependent phosphatidate cytidylyltransferase catalyzes the conversion of PA into CDP-diacylglycerol. Fifth, CDP-diacylglycerol--glycerol-3-phosphate 3-phosphatidyltransferase synthesizes phosphatidylglycerophosphate (PGP). Sixth, phosphatidylglycerophosphatase and protein-tyrosine phosphatase dephosphorylates PGP to form phosphatidylglycerol (PG). Last, cardiolipin synthase catalyzes the synthesis of cardiolipin by transferring a phosphatidyl group from a second CDP-diacylglycerol to PG. It requires a divalent metal cation cofactor. Newly synthesized cardiolipins undergo remodeling, a process carried out by the enzyme tafazzin. A mutated tafazzin gene disrupts this post-synthetic remodeling and causes Barth syndrome (BTHS), an X-linked human disease (PMID: 16973164). BTHS patients seem to lack acyl specificity and consequently, many potential cardiolipin species can exist (PMID: 16226238).

Reactions and transport
1. NADH + Dihydroxyacetone phosphate + Hydrogen Ion => NAD + Glycerol 3-phosphate; catalyst: Glycerol-3-phosphate dehydrogenase [NAD(+)], cytoplasmic (GPD1)
2. Isododecanoyl-CoA + Glycerol 3-phosphate => Coenzyme A + LPA(i-12:0/0:0); catalyst: Glycerol-3-phosphate acyltransferase 1, mitochondrial (GPAM)
3. LPA(i-12:0/0:0) + Anteisopentacosanoyl-CoA => Coenzyme A + PA(i-12:0/a-25:0); catalyst: 1-acyl-sn-glycerol-3-phosphate acyltransferase epsilon (AGPAT5)
4. PA(i-12:0/a-25:0) + Cytidine triphosphate => CDP-DG(i-12:0/a-25:0) + Pyrophosphate; catalyst: Phosphatidate cytidylyltransferase 2 (CDS2); EC 2.7.7.41
5. CDP-DG(i-12:0/a-25:0) + Glycerol 3-phosphate => Cytidine monophosphate + PGP(i-12:0/a-25:0); catalyst: CDP-diacylglycerol--glycerol-3-phosphate 3-phosphatidyltransferase, mitochondrial (PGS1); EC 2.7.8.5
6. Water + PGP(i-12:0/a-25:0) => PG(i-12:0/a-25:0) + Phosphate; catalyst: Phosphatidylglycerophosphatase and protein-tyrosine phosphatase 1 (PTPMT1)
7. PG(i-12:0/a-25:0) + CDP-DG(i-13:0/i-19:0) => Cytidine monophosphate + CL(i-12:0/a-25:0/i-13:0/i-19:0); catalyst: Cardiolipin synthase (CRLS1)

Linked pathways
Glycolysis via Dihydroxyacetone phosphate

Proteins
Phosphatidate cytidylyltransferase 2 (CDS2, O95674); Cardiolipin synthase (CRLS1, Q9UJA2); CDP-diacylglycerol--glycerol-3-phosphate 3-phosphatidyltransferase, mitochondrial (PGS1, Q32NB8); Glycerol-3-phosphate acyltransferase 1, mitochondrial (GPAM, Q9HCL2); Glycerol-3-phosphate dehydrogenase [NAD(+)], cytoplasmic (GPD1, P21695); Phosphatidylglycerophosphatase and protein-tyrosine phosphatase 1 (PTPMT1, Q8WUK0); 1-acyl-sn-glycerol-3-phosphate acyltransferase epsilon (AGPAT5, Q9NUQ2)

Metabolites
Anteisopentacosanoyl-CoA; CDP-DG(i-12:0/a-25:0); CDP-DG(i-13:0/i-19:0); CL(i-12:0/a-25:0/i-13:0/i-19:0); Coenzyme A; Cytidine monophosphate; Cytidine triphosphate; Dihydroxyacetone phosphate; Glycerol 3-phosphate; Hydrogen Ion; Isododecanoyl-CoA; LPA(i-12:0/0:0); NAD; NADH; PA(i-12:0/a-25:0); PG(i-12:0/a-25:0); PGP(i-12:0/a-25:0); Phosphate; Pyrophosphate; Water

References
PMID 16678169, PMID 21173190, PMID 22409430, PMID 18238778, PMID 16460752, PMID 24549054, PMID 7772607, PMID 14702039, PMID 17974005